Histidine metabolism in Escherichia coli MP021017 12
Subsystem of AGORA2 Escherichia coli MP021017 12, a genome-scale metabolic model of Escherichia coli MP021017 12, version 2.01. It holds 16 reactions and 18 genes.

1. ATP phosphoribosyltransferase, EC 2.4.2.17
   ATP + 5-Phospho-alpha-D-ribose 1-diphosphate => Diphosphate + 1-(5-Phosphoribosyl)-ATP  (cytosol)
   Genes: 1116111.3.2008_1.peg

2. phosphoribosyl-ATP pyrophosphatase, EC 3.6.1.31
   H2O + 1-(5-Phosphoribosyl)-ATP => H+ + Diphosphate + 1-(5-Phosphoribosyl)-AMP  (cytosol)
   Genes: 1116111.3.2015_5_4.peg

3. phosphoribosyl-AMP cyclohydrolase, EC 3.5.4.19
   H2O + 1-(5-Phosphoribosyl)-AMP => 1-(5-Phosphoribosyl)-5-[(5-phosphoribosylamino)methylideneamino]imidazole-4-carboxamide  (cytosol)
   Genes: 1116111.3.2015_5_4.peg

4. 1-(5-phosphoribosyl)-5-[(5-phosphoribosylamino)methylideneamino)imidazole-4-carboxamide isomerase, EC 5.3.1.16
   1-(5-Phosphoribosyl)-5-[(5-phosphoribosylamino)methylideneamino]imidazole-4-carboxamide <=> 5-[(5-phospho-1-deoxyribulos-1-ylamino)methylideneamino]-1-(5-phosphoribosyl)imidazole-4-carboxamide  (cytosol)
   Genes: 1116111.3.2013_6.peg

5. Imidazole-glycerol-3-phosphate synthase, EC 2.4.2.-
   L-glutamine + 5-[(5-phospho-1-deoxyribulos-1-ylamino)methylideneamino]-1-(5-phosphoribosyl)imidazole-4-carboxamide => 5-Amino-1-(5-Phospho-D-ribosyl)imidazole-4-carboxamide + D-erythro-1-(Imidazol-4-yl)glycerol 3-phosphate + L-glutamate + H+  (cytosol)
   Genes: 1116111.3.2012_7.peg

6. imidazoleglycerol-phosphate dehydratase, EC 4.2.1.19
   D-erythro-1-(Imidazol-4-yl)glycerol 3-phosphate => H2O + 3-(Imidazol-4-yl)-2-oxopropyl phosphate  (cytosol)
   Genes: 1116111.3.2011_11_8.peg

7. Histidinol-phosphate aminotransferase (EC 2.6.1.9)
   2-Oxoglutarate + L-Histidinol phosphate <=> L-glutamate + 3-(Imidazol-4-yl)-2-oxopropyl phosphate  (cytosol)
   Genes: 1116111.3.2010_9.peg

8. formimidoylglutamase, EC 3.5.3.8
   N-Formimidoyl-L-glutamate + H2O + H+ => Formamide + L-glutamate  (cytosol)
   Genes: ECMP02101712_RS03460

9. histidinol-phosphatase, EC 3.1.3.15
   H2O + L-Histidinol phosphate => L-Histidinol + phosphate  (cytosol)
   Genes: 1116111.3.2011_11_8.peg

10. histidinol dehydrogenase, EC 1.1.1.23
   H2O + L-Histidinol + 2 NAD+ => 3 H+ + L-histidine + 2 NADH  (cytosol)
   Genes: 1116111.3.2009_15.peg

11. Histidine Decarboxylase, EC 4.1.1.22, 4.1.1.28
   H+ + L-histidine => CO2 + Histamine  (cytosol)
   Genes: WP_001005586.1 or ECMP02101712_RS03695

12. L-histidinol:NAD+ oxidoreductase
   L-Histidinol + NAD+ <=> H+ + L-Histidinal + NADH  (cytosol)
   Genes: (ECMP02101712_RS13290 or WP_001410396.1) or (WP_001410396.1 or ECMP02101712_RS13290)

13. L-histidinal:NAD+ oxidoreductase
   H2O + L-Histidinal + NAD+ => 2 H+ + L-histidine + NADH  (cytosol)
   Genes: (WP_001410396.1 or ECMP02101712_RS13290) or (ECMP02101712_RS13290 or WP_001410396.1)

14. Imidazole Acetaldeyde Dehydrogenase, EC 1.2.1.3
   H2O + imidazole-4-acetaldehyde + NAD+ => 2 H+ + imidazol-4-ylacetate + NADH  (cytosol)
   Genes: WP_000153502.1 or WP_001075690.1 or WP_001359414.1 or WP_000115944.1

15. iad[c] amidohydrolase, EC 3.5.1.4
   H2O + Indole-3-acetamide => indole-3-acetate + Ammonium  (cytosol)
   Genes: ECMP02101712_RS21785

16. N-Formyl-L-aspartate amidohydrolase
   H2O + N-Formyl-L-aspartate <=> L-aspartate + Formate  (cytosol)
   Genes: ECMP02101712_RS14480

Genes: 1116111.3.2008_1.peg, ECMP02101712_RS03460, WP_001005586.1, ECMP02101712_RS03695, 1116111.3.2009_15.peg, ECMP02101712_RS13290, WP_001410396.1, 1116111.3.2011_11_8.peg, 1116111.3.2010_9.peg, 1116111.3.2012_7.peg, WP_000153502.1, WP_001075690.1, WP_001359414.1, WP_000115944.1, ECMP02101712_RS21785, ECMP02101712_RS14480, 1116111.3.2015_5_4.peg, 1116111.3.2013_6.peg